Unassigned in Klebsiella pneumoniae subsp pneumoniae 1084
Subsystem of AGORA2 Klebsiella pneumoniae subsp pneumoniae 1084, a genome-scale metabolic model of Klebsiella pneumoniae subsp pneumoniae 1084, version 2.01. It holds 6 reactions and 16 genes.
Reactions are grouped by the subsystem they have in other AGORA2 strains.

- H+ + Oxaloacetate => CO2 + Pyruvate in the cytoplasm. Oxaloacetate Decarboxylase (EC 1.1.1.38, 1.1.1.40, 4.1.1.-, 4.1.1.3), encoded by A79E_RS02450 or A79E_RS02455 or A79E_RS02460.
- ATP + H+ + Propionate => Propinol adenylate + Diphosphate in the cytoplasm. Propanoate:CoA ligase (AMP-forming) irreversible, encoded by A79E_RS24265 or WP_002885145.1.
- Propinol adenylate + CoA <=> AMP + H+ + Propanoyl-CoA in the cytoplasm. Propinol Adenylate:Coa Ligase (AMP-Forming) Ec:6.2.1.17 Ec:6.2.1.1, encoded by WP_002885145.1 or A79E_RS24265.
- ATP + D-glycerate => 3-Phospho-D-glycerate + ADP + H+ in the cytoplasm. ATP:(R)-Glycerate 3-Phosphotransferase Ec:2.7.1.31, encoded by A79E_RS15030 or WP_014907599.1 or WP_012737537.1 or A79E_RS19490 or A79E_RS13035 or WP_004210599.1 or A79E_RS04980 or A79E_RS06855 or A79E_RS11670 or WP_004891462.1.
- Isocitrate + NADP+ <=> oxalatosuccinate(3-) + H+ + NADPH in the cytoplasm. Isocitrate:NADP+ Oxidoreductase (Decarboxylating) Ec:1.1.1.42, encoded by A79E_RS15885.
- oxalatosuccinate(3-) + H+ => 2-Oxoglutarate + CO2 in the cytoplasm. Oxalosuccinate:NADP+ Oxidoreductase (Decarboxylating) Ec:1.1.1.42, encoded by A79E_RS15885.